Cardiolipin Biosynthesis CL(i-15:0/16:0/i-19:0/i-24:0) (SMP0236114, PW237859)

Organism: Homo sapiens
Category: Metabolite Pathway / Metabolic

Summary
Cardiolipin (CL) is an important component of the inner mitochondrial membrane where it constitutes about 20% of the total lipid composition. It is essential for the optimal function of numerous enzymes that are involved in mitochondrial energy metabolism (Wikipedia). Cardiolipin biosynthesis occurs mainly in the mitochondria, but there also exists an alternative synthesis route for CDP-diacylglycerol that takes place in the endoplasmic reticulum. This second route may supplement this pathway. All membrane-localized enzymes are coloured dark green in the image. First, dihydroxyacetone phosphate (or glycerone phosphate) from glycolysis is used by the cytosolic enzyme glycerol-3-phosphate dehydrogenase [NAD(+)] to synthesize sn-glycerol 3-phosphate. Second, the mitochondrial outer membrane enzyme glycerol-3-phosphate acyltransferase esterifies an acyl-group to the sn-1 position of sn-glycerol 3-phosphate to form 1-acyl-sn-glycerol 3-phosphate (lysophosphatidic acid or LPA). Third, the enzyme 1-acyl-sn-glycerol-3-phosphate acyltransferase converts LPA into phosphatidic acid (PA or 1,2-diacyl-sn-glycerol 3-phosphate) by esterifying an acyl-group to the sn-2 position of the glycerol backbone. PA is then transferred to the inner mitochondrial membrane to continue cardiolipin synthesis. Fourth, magnesium-dependent phosphatidate cytidylyltransferase catalyzes the conversion of PA into CDP-diacylglycerol. Fifth, CDP-diacylglycerol--glycerol-3-phosphate 3-phosphatidyltransferase synthesizes phosphatidylglycerophosphate (PGP). Sixth, phosphatidylglycerophosphatase and protein-tyrosine phosphatase dephosphorylates PGP to form phosphatidylglycerol (PG). Last, cardiolipin synthase catalyzes the synthesis of cardiolipin by transferring a phosphatidyl group from a second CDP-diacylglycerol to PG. It requires a divalent metal cation cofactor.

Proteins
Glycerol-3-phosphate dehydrogenase [NAD(+)], cytoplasmic (GPD1, P21695); 1-Acyl-sn-glycerol-3-phosphate acyltransferase epsilon (AGPAT5, Q9NUQ2); Phosphatidate cytidylyltransferase 2 (CDS2, O95674); CDP-diacylglycerol--glycerol-3-phosphate 3-phosphatidyltransferase, mitochondrial (PGS1, Q32NB8); Phosphatidylglycerophosphatase and protein-tyrosine phosphatase 1 (PTPMT1, Q8WUK0); Cardiolipin synthase (CRLS1, Q9UJA2); Glycerol-3-phosphate acyltransferase

Genes in the diagram
GPAM

Metabolites
CDP-DG(i-19:0/i-24:0); Coenzyme A; Cytidine monophosphate; Cytidine triphosphate; Dihydroxyacetone phosphate; Glycerol 3-phosphate; Hydrogen Ion; Isopentadecanoyl-CoA; LysoPA(i-15:0/0:0); NAD; NADH; PA(i-15:0/16:0); PG(16:0/16:0); Phosphate; Pyrophosphate; Water

Reactions among these elements
1. Dihydroxyacetone phosphate + NADH => Glycerol 3-phosphate + NAD; catalyst: Glycerol-3-phosphate dehydrogenase [NAD(+)], cytoplasmic (GPD1)
2. Isopentadecanoyl-CoA + Glycerol 3-phosphate => Coenzyme A + LysoPA(i-15:0/0:0); catalyst: Glycerol-3-phosphate acyltransferase

References
PMID 16678169, PMID 21173190, PMID 22409430, PMID 16460752, PMID 24549054, PMID 7772607, PMID 14702039, PMID 17974005